Cardiolipin Biosynthesis CL(a-13:0/a-17:0/a-25:0/i-15:0) (SMP0044387, PW045291)

Organism: Homo sapiens
Category: Disease

Reactions and transport:
1. NADH + Dihydroxyacetone phosphate + Hydrogen Ion => NAD + Glycerol 3-phosphate; enzyme: Glycerol-3-phosphate dehydrogenase [NAD(+)], cytoplasmic (GPD1)
2. Anteisotridecanoyl-CoA + Glycerol 3-phosphate => Coenzyme A + LPA(a-13:0/0:0); enzyme: Glycerol-3-phosphate acyltransferase 1, mitochondrial (GPAM)
3. Anteisoheptadecanoyl-CoA + LPA(a-13:0/0:0) => Coenzyme A + PA(a-13:0/a-17:0); enzyme: 1-acyl-sn-glycerol-3-phosphate acyltransferase epsilon (AGPAT5)
4. Cytidine triphosphate + PA(a-13:0/a-17:0) => CDP-DG(a-13:0/a-17:0) + Pyrophosphate; enzyme: Phosphatidate cytidylyltransferase 2 (CDS2); EC 2.7.7.41
5. CDP-DG(a-13:0/a-17:0) + Glycerol 3-phosphate => Cytidine monophosphate + PGP(a-13:0/a-17:0); enzyme: CDP-diacylglycerol--glycerol-3-phosphate 3-phosphatidyltransferase, mitochondrial (PGS1); EC 2.7.8.5
6. Water + PGP(a-13:0/a-17:0) => PG(a-13:0/a-17:0) + Phosphate; enzyme: Phosphatidylglycerophosphatase and protein-tyrosine phosphatase 1 (PTPMT1)
7. CDP-DG(a-25:0/i-15:0) + PG(a-13:0/a-17:0) => Cytidine monophosphate + CL(a-13:0/a-17:0/a-25:0/i-15:0); enzyme: Cardiolipin synthase (CRLS1)

Linked pathways:
Glycolysis via Dihydroxyacetone phosphate

Proteins:
Phosphatidate cytidylyltransferase 2 (CDS2, O95674); Cardiolipin synthase (CRLS1, Q9UJA2); CDP-diacylglycerol--glycerol-3-phosphate 3-phosphatidyltransferase, mitochondrial (PGS1, Q32NB8); Glycerol-3-phosphate acyltransferase 1, mitochondrial (GPAM, Q9HCL2); Glycerol-3-phosphate dehydrogenase [NAD(+)], cytoplasmic (GPD1, P21695); Phosphatidylglycerophosphatase and protein-tyrosine phosphatase 1 (PTPMT1, Q8WUK0); 1-acyl-sn-glycerol-3-phosphate acyltransferase epsilon (AGPAT5, Q9NUQ2)

Metabolites:
Anteisoheptadecanoyl-CoA; Anteisotridecanoyl-CoA; CDP-DG(a-13:0/a-17:0); CDP-DG(a-25:0/i-15:0); CL(a-13:0/a-17:0/a-25:0/i-15:0); Coenzyme A; Cytidine monophosphate; Cytidine triphosphate; Dihydroxyacetone phosphate; Glycerol 3-phosphate; Hydrogen Ion; LPA(a-13:0/0:0); NAD; NADH; PA(a-13:0/a-17:0); PG(a-13:0/a-17:0); PGP(a-13:0/a-17:0); Phosphate; Pyrophosphate; Water

Description:
Cardiolipin (CL) is an important component of the inner mitochondrial membrane where it constitutes about 20% of the total lipid composition. It is essential for the optimal function of numerous enzymes that are involved in mitochondrial energy metabolism. (Wikipedia) Cardiolipin biosynthesis occurs mainly in the mitochondria, but there also exists an alternative synthesis route for CDP-diacylglycerol that takes place in the endoplasmic reticulum. This second route may supplement this pathway. All membrane-localized enzymes are coloured dark green in the image. First, dihydroxyacetone phosphate (or glycerone phosphate) from glycolysis is used by the cytosolic enzyme glycerol-3-phosphate dehydrogenase [NAD(+)] to synthesize sn-glycerol 3-phosphate. Second, the mitochondrial outer membrane enzyme glycerol-3-phosphate acyltransferase esterifies an acyl-group to the sn-1 position of sn-glycerol 3-phosphate to form 1-acyl-sn-glycerol 3-phosphate (lysophosphatidic acid or LPA). Third, the enzyme 1-acyl-sn-glycerol-3-phosphate acyltransferase converts LPA into phosphatidic acid (PA or 1,2-diacyl-sn-glycerol 3-phosphate) by esterifying an acyl-group to the sn-2 position of the glycerol backbone. PA is then transferred to the inner mitochondrial membrane to continue cardiolipin synthesis. Fourth, magnesium-dependent phosphatidate cytidylyltransferase catalyzes the conversion of PA into CDP-diacylglycerol. Fifth, CDP-diacylglycerol--glycerol-3-phosphate 3-phosphatidyltransferase synthesizes phosphatidylglycerophosphate (PGP). Sixth, phosphatidylglycerophosphatase and protein-tyrosine phosphatase dephosphorylates PGP to form phosphatidylglycerol (PG). Last, cardiolipin synthase catalyzes the synthesis of cardiolipin by transferring a phosphatidyl group from a second CDP-diacylglycerol to PG. It requires a divalent metal cation cofactor. Newly synthesized cardiolipins undergo remodeling, a process carried out by the enzyme tafazzin. A mutated tafazzin gene disrupts this post-synthetic remodeling and causes Barth syndrome (BTHS), an X-linked human disease (PMID: 16973164). BTHS patients seem to lack acyl specificity and consequently, many potential cardiolipin species can exist (PMID: 16226238).

References:
PMID 16678169, PMID 21173190, PMID 22409430, PMID 18238778, PMID 16460752, PMID 24549054, PMID 7772607, PMID 14702039, PMID 17974005